Bacteroides sp. 2_1_22 (cgj-tang/MAMBO_MCMC_run): Transport
Organism: Bacteroides sp.
38 reactions and 36 genes.
The model file names no subsystems; reactions are grouped by the subsystem or pathway that their identifiers have in BiGG, VMH, KEGG or MetaCyc, so a group may be only a fragment of its pathway.

reaction | equation | compartment | EC | gene rule | PMID
Adenosylcobalamin transport via ABC system | Adenosylcobalamin [extracellular] + ATP [cytosol] + Water [cytosol] → Adenosylcobalamin [cytosol] + ADP [cytosol] + proton [cytosol] + hydrogenphosphate [cytosol] | several | - | 0000000.0.peg.1510 and 0000000.0.peg.1511 | -
arsenobetaine transport in via ABC system | Arsenobetaine [extracellular] + ATP [cytosol] + Water [cytosol] → ADP [cytosol] + Arsenobetaine [cytosol] + proton [cytosol] + hydrogenphosphate [cytosol] | several | - | 0000000.0.peg.4267 and 0000000.0.peg.4268 and 0000000.0.peg.4269 | -
L-asparagine reversible transport via proton symport | L-asparagine [extracellular] + proton [extracellular] ⇌ L-asparagine [cytosol] + proton [cytosol] | several | - | - | -
Cob(II)alamin transport via ABC system | ATP [cytosol] + Cob(II)alamin [extracellular] + Water [cytosol] → ADP [cytosol] + Cob(II)alamin [cytosol] + proton [cytosol] + hydrogenphosphate [cytosol] | several | - | 0000000.0.peg.1510 and 0000000.0.peg.1511 | -
cadmium transport out via ABC system | ATP [cytosol] + Cadmium [cytosol] + Water [cytosol] → ADP [cytosol] + Cadmium [extracellular] + proton [cytosol] + hydrogenphosphate [cytosol] | several | 3.6.3.3, 3.6.3.46 | 0000000.0.peg.2989 or 0000000.0.peg.4112 | -
cobalt transport in/out via permease (no H+) | Co2+ [cytosol] ⇌ Co2+ [extracellular] | several | - | 0000000.0.peg.2424 | -
chromate transport out via proton antiport | chromate [cytosol] + proton [extracellular] ⇌ chromate [extracellular] + proton [cytosol] | several | - | (0000000.0.peg.4280 and 0000000.0.peg.4281) or (0000000.0.peg.833 and 0000000.0.peg.834) | -
Crotono-betaine ABC transport | ATP [cytosol] + crotonobetaine [extracellular] + Water [cytosol] → ADP [cytosol] + crotonobetaine [cytosol] + proton [cytosol] + hydrogenphosphate [cytosol] | several | - | 0000000.0.peg.4267 and 0000000.0.peg.4268 and 0000000.0.peg.4269 | -
iron (II) transport via ABC system | ATP [cytosol] + Fe2+ [extracellular] + Water [cytosol] → ADP [cytosol] + Fe2+ [cytosol] + proton [cytosol] + hydrogenphosphate [cytosol] | several | - | 0000000.0.peg.4525 | -
iron (III) transport via ABC system | ATP [cytosol] + Fe3+ [extracellular] + Water [cytosol] → ADP [cytosol] + Fe3+ [cytosol] + proton [cytosol] + hydrogenphosphate [cytosol] | several | 3.6.3.30 | - | -
iron (III) dicitrate transport via ABC system | ATP [cytosol] + 2 Citrate [extracellular] + Fe3+ [extracellular] + Water [cytosol] → ADP [cytosol] + 2 Citrate [cytosol] + Fe3+ [cytosol] + proton [cytosol] + hydrogenphosphate [cytosol] | several | - | 0000000.0.peg.1752 | -
Galactitol transport via PEP:Pyr PTS | galactitol [extracellular] + Phosphoenolpyruvate [cytosol] → Galactitol 1-phosphate [cytosol] + pyruvate [cytosol] | several | - | 0000000.0.peg.3291 | -
galacturonate transport in via proton symport | D-Galacturonate [cytosol] + proton [cytosol] ⇌ D-Galacturonate [extracellular] + proton [extracellular] | several | - | 0000000.0.peg.3289 | -
gbbtn[c] ABC transport | ATP [cytosol] + gamma-butyrobetaine [extracellular] + Water [cytosol] → ADP [cytosol] + gamma-butyrobetaine [cytosol] + proton [cytosol] + hydrogenphosphate [cytosol] | several | - | 0000000.0.peg.4267 and 0000000.0.peg.4268 and 0000000.0.peg.4269 | -
glucuronate transport in via proton symport | D-glucuronate [extracellular] + proton [extracellular] ⇌ D-glucuronate [cytosol] + proton [cytosol] | several | - | 0000000.0.peg.3289 | -
Glycine betaine transport via ABC system | ATP [cytosol] + glycine betaine [extracellular] + Water [cytosol] → ADP [cytosol] + glycine betaine [cytosol] + proton [cytosol] + hydrogenphosphate [cytosol] | several | - | 0000000.0.peg.4267 and 0000000.0.peg.4268 and 0000000.0.peg.4269 | -
hydrogen transport | Hydrogen [cytosol] ⇌ Hydrogen [extracellular] | several | - | - | -
Heme transport via ABC system | ATP [cytosol] + Water [cytosol] + Protoheme [extracellular] → ADP [cytosol] + proton [cytosol] + Protoheme [cytosol] + hydrogenphosphate [cytosol] | several | 3.6.3.41 | - | -
inosine transport in via proton symport, reversible | proton [extracellular] + Inosine [extracellular] ⇌ proton [cytosol] + Inosine [cytosol] | several | - | 0000000.0.peg.3583 | -
L-leucine reversible transport via proton symport | proton [extracellular] + L-leucine [extracellular] ⇌ proton [cytosol] + L-leucine [cytosol] | several | - | - | -
L-lysine transport out via proton antiport reversible | proton [extracellular] + L-lysinium(1+) [cytosol] ⇌ proton [cytosol] + L-lysinium(1+) [extracellular] | several | - | 0000000.0.peg.4287 | -
L-methionine S-oxide transport via ABC system | ATP [cytosol] + Water [cytosol] + L-Methionine Sulfoxide [extracellular] → ADP [cytosol] + proton [cytosol] + L-Methionine Sulfoxide [cytosol] + hydrogenphosphate [cytosol] | several | - | - | -
manganese transport in via proton symport | proton [extracellular] + Mn2+ [extracellular] → proton [cytosol] + Mn2+ [cytosol] | several | - | 0000000.0.peg.1921 | -
phosphate transport via ABC system | ATP [cytosol] + Water [cytosol] + hydrogenphosphate [extracellular] → ADP [cytosol] + proton [cytosol] + 2 hydrogenphosphate [cytosol] | several | 3.6.3.27 | 0000000.0.peg.3744 and 0000000.0.peg.3745 and 0000000.0.peg.3746 and 0000000.0.peg.3747 | -
Putrescine-ABC transport | ATP [cytosol] + Water [cytosol] + Putrescine [extracellular] → ADP [cytosol] + proton [cytosol] + hydrogenphosphate [cytosol] + Putrescine [cytosol] | several | 3.6.3.31 | 0000000.0.peg.1185 and 0000000.0.peg.1186 and 0000000.0.peg.1187 and 0000000.0.peg.1188 | -
L-serine reversible transport via proton symport | proton [extracellular] + L-serine [extracellular] ⇌ proton [cytosol] + L-serine [cytosol] | several | - | - | -
sulfate transport in via proton symport | proton [extracellular] + sulfate [extracellular] ⇌ proton [cytosol] + sulfate [cytosol] | several | - | 0000000.0.peg.2753 or 0000000.0.peg.465 | -
spermidine transport via ABC system | ATP [cytosol] + Water [cytosol] + Spermidine [extracellular] → ADP [cytosol] + proton [cytosol] + hydrogenphosphate [cytosol] + Spermidine [cytosol] | several | 3.6.3.31 | 0000000.0.peg.1185 and 0000000.0.peg.1186 and 0000000.0.peg.1187 and 0000000.0.peg.1188 | -
L-threonine reversible transport via proton symport | proton [extracellular] + L-threonine [extracellular] ⇌ proton [cytosol] + L-threonine [cytosol] | several | - | - | -
uracil transport in via proton symport | proton [extracellular] + uracil [extracellular] → proton [cytosol] + uracil [cytosol] | several | - | 0000000.0.peg.1967 | -
L-valine reversible transport via proton symport | proton [extracellular] + L-valine [extracellular] ⇌ proton [cytosol] + L-valine [cytosol] | several | - | - | -
xanthine transport in via proton symport | proton [extracellular] + Xanthine [extracellular] → proton [cytosol] + Xanthine [cytosol] | several | - | 0000000.0.peg.3725 | -
Copper transport via ABC system | ATP [cytosol] + Cu2+ [extracellular] + Water [cytosol] → ADP [cytosol] + Cu2+ [cytosol] + proton [cytosol] + hydrogenphosphate [cytosol] | several | 3.6.3.4 | 0000000.0.peg.2989 or 0000000.0.peg.4112 | -
Copper export via ATPase | ATP [cytosol] + Cu2+ [cytosol] + Water [cytosol] → ADP [cytosol] + Cu2+ [extracellular] + proton [cytosol] + hydrogenphosphate [cytosol] | several | 3.6.3, 3.6.3.4 | 0000000.0.peg.2989 or 0000000.0.peg.4112 | -
magnesium transport via ABC system | ATP [cytosol] + Water [cytosol] + magnesium [extracellular] → ADP [cytosol] + proton [cytosol] + magnesium [cytosol] + hydrogenphosphate [cytosol] | several | 3.6.3.2 | - | -
magnesium transport in/out via permease (no H+) | magnesium [cytosol] ⇌ magnesium [extracellular] | several | - | 0000000.0.peg.2424 or 0000000.0.peg.3232 | -
Zinc transport out via antiport | proton [extracellular] + potassium [extracellular] + Zinc [cytosol] ⇌ proton [cytosol] + potassium [cytosol] + Zinc [extracellular] | several | - | 0000000.0.peg.1589 | -
zinc transport via ABC system | ATP [cytosol] + Water [cytosol] + Zinc [extracellular] → ADP [cytosol] + proton [cytosol] + hydrogenphosphate [cytosol] + Zinc [cytosol] | several | 3.6.3.5 | 0000000.0.peg.1376 and 0000000.0.peg.400 and 0000000.0.peg.401 | -